One subsystem of The Consensus Genome-Scale Metabolic Model of Yeast (hongzhonglu/digital_cell_course), a genome-scale metabolic model of Saccharomyces cerevisiae S288C: 13 reactions and 7 genes.

- H2O + S-formylglutathione → formate + glutathione + H+ in the cytoplasm. S-formylglutathione hydralase (EC 3.1.2.12), encoded by YJL068C. KEGG R00527; MetaNetX MNXR104357. rxnDirection curated (PR #227)
- H2O + 2-deoxy-D-glucose 6-phosphate ⇌ phosphate + 2-deoxy-D-glucose in the cytoplasm. 2-Deoxy-D-glucose 6-phosphate phosphohydrolase (EC 3.1.3.68), encoded by DOG2 or DOG1. KEGG R02587; MetaNetX MNXR94794. added after new annotation (PR #142)
- H2O + 4-nitrophenyl phosphate ⇌ H+ + phosphate + 4-nitrophenol in the cytoplasm. 4-nitrophenyl phosphate phosphohydrolase (EC 3.1.3.41), encoded by PHO13. KEGG R03024; MetaNetX MNXR107896. added after new annotation (PR #142)
- ammonium + Acrylic acid ⇌ H2O + Acrylamide in the cytoplasm. Probable amidase (EC 3.5.1.4), encoded by AMD2. KEGG R05551; MetaNetX MNXR95816. added after new annotation (PR #142)
- H2O + NAD + trans-3-Chloroallyl aldehyde ⇌ 2 H+ + NADH + trans-3-Chloroacrylic acid in the cytoplasm. Fatty aldehyde dehydrogenase HFD1 (EC 1.2.1.3), encoded by HFD1. KEGG R05237; MetaNetX MNXR109413. added after new annotation (PR #142) | model.S(942,3664) curated (PR #222) | model.S(947,3664) curated (PR #222)
- H2O + NAD + cis-3-Chloroallyl aldehyde ⇌ 2 H+ + NADH + cis-3-Chloroacrylic acid in the cytoplasm. Fatty aldehyde dehydrogenase HFD1 (EC 1.2.1.3), encoded by HFD1. KEGG R05238; MetaNetX MNXR109414. added after new annotation (PR #142) | model.S(942,3665) curated (PR #222) | model.S(947,3665) curated (PR #222)
- H2O + NAD + Chloroacetaldehyde ⇌ 2 H+ + NADH + Chloroacetic acid in the cytoplasm. Chloroacetaldehyde:NAD+ oxidoreductase (EC 1.2.1.3), encoded by HFD1. KEGG R05286; MetaNetX MNXR109457. added after new annotation (PR #142) | model.S(601,3666) curated (PR #222)
- H2O + NAD + Perillyl aldehyde ⇌ 2 H+ + NADH + Perillic acid in the cytoplasm. Aldehyde:NAD+ oxidoreductase (EC 1.2.1.3), encoded by HFD1. KEGG R06366; MetaNetX MNXR110183. added after new annotation (PR #142) | model.S(601,3667) curated (PR #222)
- H2O + methyl alpha-D-glucopyranoside ⇌ D-glucose + methanol in the cytoplasm. beta-glucosidase (methyl-alpha-D-glucoside) (EC 3.2.1.21), no gene assigned. MetaNetX MNXR142673. added after the Biolog update (PR #149); seed:rxn09978;methyl alpha-D-glucopyranoside_C Source | MetaNetX ID curated (PR #220)
- D-arabinose + H+ + NADPH → NADP(+) + D-arabinitol in the cytoplasm. arabinose reductase (D-arabinose), no gene assigned. added after the Biolog update (PR #149); D-arabinose_C Source
- D-arabinose + NADP(+) → D-arabinono-1,4-lactone + H+ + NADPH in the cytoplasm. D-arabinose 1-dehydrogenase (NADP) (EC 1.1.1.117), encoded by ARA1. KEGG R01575; MetaNetX MNXR95908.
- acetate + H+ + Hydroquinone → H2O + 4-hydroxyphenyl acetate in the cytoplasm. Carboxylic ester hydrolases (EC 3.1.1.-, 3.1.1.2), no gene assigned. KEGG R06893; MetaNetX MNXR110621. metabolites observed in metabolomics data (PR #156)
- H+ + 3-oxopropanoate → acetaldehyde + CO2 in the cytoplasm. 3-oxopropanoate carboxy-lyase (EC 4.1.1.-, 4.2.1.155), no gene assigned. KEGG R06973; MetaNetX MNXR110693. metabolites observed in metabolomics data (PR #156)

Subsystem: Alternate carbon metabolism